Water-water cycle in an organism or community that the file does not name (part 4 of 17)
Subsystem of Model Exported from COBRA Toolbox (emilpaulitz/PCM), a genome-scale metabolic model of an organism or community that the file does not name. It holds 491 reactions and 61 genes.

138. photosystem I (PSI_h_EXP_71), EC 1.97.1.12
   Oxidized ferredoxin + Photon + Reduced plastocyanin + 0.00905254 prot_G00189 + 0.00779213 prot_G00245 + 0.00908125 prot_G00325 + 0.0144818 prot_G00360 + 0.0102082 prot_G00368 + 0.0133628 prot_G00371 + 0.0110293 prot_G00473 + 0.0137037 prot_G01024 + 0.00888745 prot_G01100 + 0.0110085 prot_G01202 + 0.0500043 prot_G01558 + 0.0496691 prot_G01578 + 0.00296727 prot_P56768 + 0.00359532 prot_P56769 + 0.00648722 prot_P62090 -> Reduced ferredoxin + Oxidized plastocyanin  (chloroplast)
   Genes: ATws_4_CG10260 and ATws_4_CG10270 and AtCg00510 and AtCg00630 and AtCg01060 and ATws_4_1G12100 and ATws_4_1G17300 and ATws_4_1G37200 and ATws_4_1G38120 and ATws_4_1G48170 and ATws_4_1G51380 and ATws_4_2G45300 and ATws_4_4G22270 and ATws_4_4G36070 and ATws_4_5G62380
   KEGG R09542; MetaNetX MNXR112961

139. Mehler reaction, oxygen reduction from PSI (O2redPSI_h_EXP_72), EC 1.97.1.12
   O2, oxygen + Reduced ferredoxin + 0.00905254 prot_G00189 + 0.00779213 prot_G00245 + 0.0144818 prot_G00360 + 0.0102082 prot_G00368 + 0.0133628 prot_G00371 + 0.0110293 prot_G00473 + 0.00902096 prot_G00514 + 0.00904034 prot_G00940 + 0.0137037 prot_G01024 + 0.0110085 prot_G01202 + 0.0496691 prot_G01586 + 0.0500043 prot_G01595 + 0.00296727 prot_P56768 + 0.00359532 prot_P56769 + 0.00648722 prot_P62090 -> Oxidized ferredoxin + Superoxide  (chloroplast)
   Genes: ATws_4_CG10420 and ATws_4_CG10510 and AtCg00510 and AtCg00630 and AtCg01060 and ATws_4_1G12100 and ATws_4_1G17300 and ATws_4_1G37200 and ATws_4_1G38120 and ATws_4_1G51380 and ATws_4_2G20060 and ATws_4_2G45300 and ATws_4_3G25280 and ATws_4_4G22270 and ATws_4_5G62380

140. photosystem I (PSI_h_EXP_72), EC 1.97.1.12
   Oxidized ferredoxin + Photon + Reduced plastocyanin + 0.00905254 prot_G00189 + 0.00779213 prot_G00245 + 0.0144818 prot_G00360 + 0.0102082 prot_G00368 + 0.0133628 prot_G00371 + 0.0110293 prot_G00473 + 0.00902096 prot_G00514 + 0.00904034 prot_G00940 + 0.0137037 prot_G01024 + 0.0110085 prot_G01202 + 0.0496691 prot_G01586 + 0.0500043 prot_G01595 + 0.00296727 prot_P56768 + 0.00359532 prot_P56769 + 0.00648722 prot_P62090 -> Reduced ferredoxin + Oxidized plastocyanin  (chloroplast)
   Genes: ATws_4_CG10420 and ATws_4_CG10510 and AtCg00510 and AtCg00630 and AtCg01060 and ATws_4_1G12100 and ATws_4_1G17300 and ATws_4_1G37200 and ATws_4_1G38120 and ATws_4_1G51380 and ATws_4_2G20060 and ATws_4_2G45300 and ATws_4_3G25280 and ATws_4_4G22270 and ATws_4_5G62380
   KEGG R09542; MetaNetX MNXR112961

141. Mehler reaction, oxygen reduction from PSI (O2redPSI_h_EXP_73), EC 1.97.1.12
   O2, oxygen + Reduced ferredoxin + 0.00905254 prot_G00189 + 0.00779213 prot_G00245 + 0.0144818 prot_G00360 + 0.0102082 prot_G00368 + 0.0133628 prot_G00371 + 0.0110293 prot_G00473 + 0.00902096 prot_G00514 + 0.00904034 prot_G00940 + 0.0137037 prot_G01024 + 0.0110085 prot_G01202 + 0.0496691 prot_G01586 + 0.0500043 prot_G01677 + 0.00296727 prot_P56768 + 0.00359532 prot_P56769 + 0.00648722 prot_P62090 -> Oxidized ferredoxin + Superoxide  (chloroplast)
   Genes: ATws_4_CG10420 and ATws_4_CG10430 and AtCg00510 and AtCg00630 and AtCg01060 and ATws_4_1G12100 and ATws_4_1G17300 and ATws_4_1G37200 and ATws_4_1G38120 and ATws_4_1G51380 and ATws_4_2G20060 and ATws_4_2G45300 and ATws_4_3G25280 and ATws_4_4G22270 and ATws_4_5G62380

142. photosystem I (PSI_h_EXP_73), EC 1.97.1.12
   Oxidized ferredoxin + Photon + Reduced plastocyanin + 0.00905254 prot_G00189 + 0.00779213 prot_G00245 + 0.0144818 prot_G00360 + 0.0102082 prot_G00368 + 0.0133628 prot_G00371 + 0.0110293 prot_G00473 + 0.00902096 prot_G00514 + 0.00904034 prot_G00940 + 0.0137037 prot_G01024 + 0.0110085 prot_G01202 + 0.0496691 prot_G01586 + 0.0500043 prot_G01677 + 0.00296727 prot_P56768 + 0.00359532 prot_P56769 + 0.00648722 prot_P62090 -> Reduced ferredoxin + Oxidized plastocyanin  (chloroplast)
   Genes: ATws_4_CG10420 and ATws_4_CG10430 and AtCg00510 and AtCg00630 and AtCg01060 and ATws_4_1G12100 and ATws_4_1G17300 and ATws_4_1G37200 and ATws_4_1G38120 and ATws_4_1G51380 and ATws_4_2G20060 and ATws_4_2G45300 and ATws_4_3G25280 and ATws_4_4G22270 and ATws_4_5G62380
   KEGG R09542; MetaNetX MNXR112961

143. Mehler reaction, oxygen reduction from PSI (O2redPSI_h_EXP_74), EC 1.97.1.12
   O2, oxygen + Reduced ferredoxin + 0.00905254 prot_G00189 + 0.00779213 prot_G00245 + 0.0144818 prot_G00360 + 0.0102082 prot_G00368 + 0.0133628 prot_G00371 + 0.0110293 prot_G00473 + 0.00902096 prot_G00514 + 0.00904034 prot_G00940 + 0.0137037 prot_G01024 + 0.0110085 prot_G01202 + 0.0500043 prot_G01595 + 0.0496691 prot_G01658 + 0.00296727 prot_P56768 + 0.00359532 prot_P56769 + 0.00648722 prot_P62090 -> Oxidized ferredoxin + Superoxide  (chloroplast)
   Genes: ATws_4_CG10310 and ATws_4_CG10510 and AtCg00510 and AtCg00630 and AtCg01060 and ATws_4_1G12100 and ATws_4_1G17300 and ATws_4_1G37200 and ATws_4_1G38120 and ATws_4_1G51380 and ATws_4_2G20060 and ATws_4_2G45300 and ATws_4_3G25280 and ATws_4_4G22270 and ATws_4_5G62380

144. photosystem I (PSI_h_EXP_74), EC 1.97.1.12
   Oxidized ferredoxin + Photon + Reduced plastocyanin + 0.00905254 prot_G00189 + 0.00779213 prot_G00245 + 0.0144818 prot_G00360 + 0.0102082 prot_G00368 + 0.0133628 prot_G00371 + 0.0110293 prot_G00473 + 0.00902096 prot_G00514 + 0.00904034 prot_G00940 + 0.0137037 prot_G01024 + 0.0110085 prot_G01202 + 0.0500043 prot_G01595 + 0.0496691 prot_G01658 + 0.00296727 prot_P56768 + 0.00359532 prot_P56769 + 0.00648722 prot_P62090 -> Reduced ferredoxin + Oxidized plastocyanin  (chloroplast)
   Genes: ATws_4_CG10310 and ATws_4_CG10510 and AtCg00510 and AtCg00630 and AtCg01060 and ATws_4_1G12100 and ATws_4_1G17300 and ATws_4_1G37200 and ATws_4_1G38120 and ATws_4_1G51380 and ATws_4_2G20060 and ATws_4_2G45300 and ATws_4_3G25280 and ATws_4_4G22270 and ATws_4_5G62380
   KEGG R09542; MetaNetX MNXR112961

145. Mehler reaction, oxygen reduction from PSI (O2redPSI_h_EXP_75), EC 1.97.1.12
   O2, oxygen + Reduced ferredoxin + 0.00905254 prot_G00189 + 0.00779213 prot_G00245 + 0.0144818 prot_G00360 + 0.0102082 prot_G00368 + 0.0133628 prot_G00371 + 0.0110293 prot_G00473 + 0.00902096 prot_G00514 + 0.00904034 prot_G00940 + 0.0137037 prot_G01024 + 0.0110085 prot_G01202 + 0.0496691 prot_G01578 + 0.0500043 prot_G01595 + 0.00296727 prot_P56768 + 0.00359532 prot_P56769 + 0.00648722 prot_P62090 -> Oxidized ferredoxin + Superoxide  (chloroplast)
   Genes: ATws_4_CG10260 and ATws_4_CG10510 and AtCg00510 and AtCg00630 and AtCg01060 and ATws_4_1G12100 and ATws_4_1G17300 and ATws_4_1G37200 and ATws_4_1G38120 and ATws_4_1G51380 and ATws_4_2G20060 and ATws_4_2G45300 and ATws_4_3G25280 and ATws_4_4G22270 and ATws_4_5G62380

146. photosystem I (PSI_h_EXP_75), EC 1.97.1.12
   Oxidized ferredoxin + Photon + Reduced plastocyanin + 0.00905254 prot_G00189 + 0.00779213 prot_G00245 + 0.0144818 prot_G00360 + 0.0102082 prot_G00368 + 0.0133628 prot_G00371 + 0.0110293 prot_G00473 + 0.00902096 prot_G00514 + 0.00904034 prot_G00940 + 0.0137037 prot_G01024 + 0.0110085 prot_G01202 + 0.0496691 prot_G01578 + 0.0500043 prot_G01595 + 0.00296727 prot_P56768 + 0.00359532 prot_P56769 + 0.00648722 prot_P62090 -> Reduced ferredoxin + Oxidized plastocyanin  (chloroplast)
   Genes: ATws_4_CG10260 and ATws_4_CG10510 and AtCg00510 and AtCg00630 and AtCg01060 and ATws_4_1G12100 and ATws_4_1G17300 and ATws_4_1G37200 and ATws_4_1G38120 and ATws_4_1G51380 and ATws_4_2G20060 and ATws_4_2G45300 and ATws_4_3G25280 and ATws_4_4G22270 and ATws_4_5G62380
   KEGG R09542; MetaNetX MNXR112961

147. Mehler reaction, oxygen reduction from PSI (O2redPSI_h_EXP_76), EC 1.97.1.12
   O2, oxygen + Reduced ferredoxin + 0.00905254 prot_G00189 + 0.00779213 prot_G00245 + 0.0144818 prot_G00360 + 0.0102082 prot_G00368 + 0.0133628 prot_G00371 + 0.0110293 prot_G00473 + 0.00902096 prot_G00514 + 0.00904034 prot_G00940 + 0.0137037 prot_G01024 + 0.0110085 prot_G01202 + 0.0496691 prot_G01586 + 0.0500043 prot_G01660 + 0.00296727 prot_P56768 + 0.00359532 prot_P56769 + 0.00648722 prot_P62090 -> Oxidized ferredoxin + Superoxide  (chloroplast)
   Genes: ATws_4_CG10320 and ATws_4_CG10420 and AtCg00510 and AtCg00630 and AtCg01060 and ATws_4_1G12100 and ATws_4_1G17300 and ATws_4_1G37200 and ATws_4_1G38120 and ATws_4_1G51380 and ATws_4_2G20060 and ATws_4_2G45300 and ATws_4_3G25280 and ATws_4_4G22270 and ATws_4_5G62380

148. photosystem I (PSI_h_EXP_76), EC 1.97.1.12
   Oxidized ferredoxin + Photon + Reduced plastocyanin + 0.00905254 prot_G00189 + 0.00779213 prot_G00245 + 0.0144818 prot_G00360 + 0.0102082 prot_G00368 + 0.0133628 prot_G00371 + 0.0110293 prot_G00473 + 0.00902096 prot_G00514 + 0.00904034 prot_G00940 + 0.0137037 prot_G01024 + 0.0110085 prot_G01202 + 0.0496691 prot_G01586 + 0.0500043 prot_G01660 + 0.00296727 prot_P56768 + 0.00359532 prot_P56769 + 0.00648722 prot_P62090 -> Reduced ferredoxin + Oxidized plastocyanin  (chloroplast)
   Genes: ATws_4_CG10320 and ATws_4_CG10420 and AtCg00510 and AtCg00630 and AtCg01060 and ATws_4_1G12100 and ATws_4_1G17300 and ATws_4_1G37200 and ATws_4_1G38120 and ATws_4_1G51380 and ATws_4_2G20060 and ATws_4_2G45300 and ATws_4_3G25280 and ATws_4_4G22270 and ATws_4_5G62380
   KEGG R09542; MetaNetX MNXR112961

149. Mehler reaction, oxygen reduction from PSI (O2redPSI_h_EXP_77), EC 1.97.1.12
   O2, oxygen + Reduced ferredoxin + 0.00905254 prot_G00189 + 0.00779213 prot_G00245 + 0.0144818 prot_G00360 + 0.0102082 prot_G00368 + 0.0133628 prot_G00371 + 0.0110293 prot_G00473 + 0.00902096 prot_G00514 + 0.00904034 prot_G00940 + 0.0137037 prot_G01024 + 0.0110085 prot_G01202 + 0.0496691 prot_G01658 + 0.0500043 prot_G01677 + 0.00296727 prot_P56768 + 0.00359532 prot_P56769 + 0.00648722 prot_P62090 -> Oxidized ferredoxin + Superoxide  (chloroplast)
   Genes: ATws_4_CG10310 and ATws_4_CG10430 and AtCg00510 and AtCg00630 and AtCg01060 and ATws_4_1G12100 and ATws_4_1G17300 and ATws_4_1G37200 and ATws_4_1G38120 and ATws_4_1G51380 and ATws_4_2G20060 and ATws_4_2G45300 and ATws_4_3G25280 and ATws_4_4G22270 and ATws_4_5G62380

150. photosystem I (PSI_h_EXP_77), EC 1.97.1.12
   Oxidized ferredoxin + Photon + Reduced plastocyanin + 0.00905254 prot_G00189 + 0.00779213 prot_G00245 + 0.0144818 prot_G00360 + 0.0102082 prot_G00368 + 0.0133628 prot_G00371 + 0.0110293 prot_G00473 + 0.00902096 prot_G00514 + 0.00904034 prot_G00940 + 0.0137037 prot_G01024 + 0.0110085 prot_G01202 + 0.0496691 prot_G01658 + 0.0500043 prot_G01677 + 0.00296727 prot_P56768 + 0.00359532 prot_P56769 + 0.00648722 prot_P62090 -> Reduced ferredoxin + Oxidized plastocyanin  (chloroplast)
   Genes: ATws_4_CG10310 and ATws_4_CG10430 and AtCg00510 and AtCg00630 and AtCg01060 and ATws_4_1G12100 and ATws_4_1G17300 and ATws_4_1G37200 and ATws_4_1G38120 and ATws_4_1G51380 and ATws_4_2G20060 and ATws_4_2G45300 and ATws_4_3G25280 and ATws_4_4G22270 and ATws_4_5G62380
   KEGG R09542; MetaNetX MNXR112961

151. Mehler reaction, oxygen reduction from PSI (O2redPSI_h_EXP_78), EC 1.97.1.12
   O2, oxygen + Reduced ferredoxin + 0.00905254 prot_G00189 + 0.00779213 prot_G00245 + 0.0144818 prot_G00360 + 0.0102082 prot_G00368 + 0.0133628 prot_G00371 + 0.0110293 prot_G00473 + 0.00902096 prot_G00514 + 0.00904034 prot_G00940 + 0.0137037 prot_G01024 + 0.0110085 prot_G01202 + 0.0500043 prot_G01558 + 0.0496691 prot_G01586 + 0.00296727 prot_P56768 + 0.00359532 prot_P56769 + 0.00648722 prot_P62090 -> Oxidized ferredoxin + Superoxide  (chloroplast)
   Genes: ATws_4_CG10270 and ATws_4_CG10420 and AtCg00510 and AtCg00630 and AtCg01060 and ATws_4_1G12100 and ATws_4_1G17300 and ATws_4_1G37200 and ATws_4_1G38120 and ATws_4_1G51380 and ATws_4_2G20060 and ATws_4_2G45300 and ATws_4_3G25280 and ATws_4_4G22270 and ATws_4_5G62380

152. photosystem I (PSI_h_EXP_78), EC 1.97.1.12
   Oxidized ferredoxin + Photon + Reduced plastocyanin + 0.00905254 prot_G00189 + 0.00779213 prot_G00245 + 0.0144818 prot_G00360 + 0.0102082 prot_G00368 + 0.0133628 prot_G00371 + 0.0110293 prot_G00473 + 0.00902096 prot_G00514 + 0.00904034 prot_G00940 + 0.0137037 prot_G01024 + 0.0110085 prot_G01202 + 0.0500043 prot_G01558 + 0.0496691 prot_G01586 + 0.00296727 prot_P56768 + 0.00359532 prot_P56769 + 0.00648722 prot_P62090 -> Reduced ferredoxin + Oxidized plastocyanin  (chloroplast)
   Genes: ATws_4_CG10270 and ATws_4_CG10420 and AtCg00510 and AtCg00630 and AtCg01060 and ATws_4_1G12100 and ATws_4_1G17300 and ATws_4_1G37200 and ATws_4_1G38120 and ATws_4_1G51380 and ATws_4_2G20060 and ATws_4_2G45300 and ATws_4_3G25280 and ATws_4_4G22270 and ATws_4_5G62380
   KEGG R09542; MetaNetX MNXR112961

153. Mehler reaction, oxygen reduction from PSI (O2redPSI_h_EXP_79), EC 1.97.1.12
   O2, oxygen + Reduced ferredoxin + 0.00905254 prot_G00189 + 0.00779213 prot_G00245 + 0.0144818 prot_G00360 + 0.0102082 prot_G00368 + 0.0133628 prot_G00371 + 0.0110293 prot_G00473 + 0.00902096 prot_G00514 + 0.00904034 prot_G00940 + 0.0137037 prot_G01024 + 0.0110085 prot_G01202 + 0.0496691 prot_G01578 + 0.0500043 prot_G01677 + 0.00296727 prot_P56768 + 0.00359532 prot_P56769 + 0.00648722 prot_P62090 -> Oxidized ferredoxin + Superoxide  (chloroplast)
   Genes: ATws_4_CG10260 and ATws_4_CG10430 and AtCg00510 and AtCg00630 and AtCg01060 and ATws_4_1G12100 and ATws_4_1G17300 and ATws_4_1G37200 and ATws_4_1G38120 and ATws_4_1G51380 and ATws_4_2G20060 and ATws_4_2G45300 and ATws_4_3G25280 and ATws_4_4G22270 and ATws_4_5G62380

154. photosystem I (PSI_h_EXP_79), EC 1.97.1.12
   Oxidized ferredoxin + Photon + Reduced plastocyanin + 0.00905254 prot_G00189 + 0.00779213 prot_G00245 + 0.0144818 prot_G00360 + 0.0102082 prot_G00368 + 0.0133628 prot_G00371 + 0.0110293 prot_G00473 + 0.00902096 prot_G00514 + 0.00904034 prot_G00940 + 0.0137037 prot_G01024 + 0.0110085 prot_G01202 + 0.0496691 prot_G01578 + 0.0500043 prot_G01677 + 0.00296727 prot_P56768 + 0.00359532 prot_P56769 + 0.00648722 prot_P62090 -> Reduced ferredoxin + Oxidized plastocyanin  (chloroplast)
   Genes: ATws_4_CG10260 and ATws_4_CG10430 and AtCg00510 and AtCg00630 and AtCg01060 and ATws_4_1G12100 and ATws_4_1G17300 and ATws_4_1G37200 and ATws_4_1G38120 and ATws_4_1G51380 and ATws_4_2G20060 and ATws_4_2G45300 and ATws_4_3G25280 and ATws_4_4G22270 and ATws_4_5G62380
   KEGG R09542; MetaNetX MNXR112961

155. Mehler reaction, oxygen reduction from PSI (O2redPSI_h_EXP_8), EC 1.97.1.12
   O2, oxygen + Reduced ferredoxin + 0.00905254 prot_G00189 + 0.00779213 prot_G00245 + 0.0144818 prot_G00360 + 0.0102082 prot_G00368 + 0.0110293 prot_G00473 + 0.00904034 prot_G00940 + 0.01352 prot_G00948 + 0.0137037 prot_G01024 + 0.00888745 prot_G01100 + 0.0110085 prot_G01202 + 0.0496691 prot_G01658 + 0.0500043 prot_G01660 + 0.00296727 prot_P56768 + 0.00359532 prot_P56769 + 0.00648722 prot_P62090 -> Oxidized ferredoxin + Superoxide  (chloroplast)
   Genes: ATws_4_CG10310 and ATws_4_CG10320 and AtCg00510 and AtCg00630 and AtCg01060 and ATws_4_1G17300 and ATws_4_1G37200 and ATws_4_1G38120 and ATws_4_1G51380 and ATws_4_2G45300 and ATws_4_3G25280 and ATws_4_4G13370 and ATws_4_4G22270 and ATws_4_4G36070 and ATws_4_5G62380

156. photosystem I (PSI_h_EXP_8), EC 1.97.1.12
   Oxidized ferredoxin + Photon + Reduced plastocyanin + 0.00905254 prot_G00189 + 0.00779213 prot_G00245 + 0.0144818 prot_G00360 + 0.0102082 prot_G00368 + 0.0110293 prot_G00473 + 0.00904034 prot_G00940 + 0.01352 prot_G00948 + 0.0137037 prot_G01024 + 0.00888745 prot_G01100 + 0.0110085 prot_G01202 + 0.0496691 prot_G01658 + 0.0500043 prot_G01660 + 0.00296727 prot_P56768 + 0.00359532 prot_P56769 + 0.00648722 prot_P62090 -> Reduced ferredoxin + Oxidized plastocyanin  (chloroplast)
   Genes: ATws_4_CG10310 and ATws_4_CG10320 and AtCg00510 and AtCg00630 and AtCg01060 and ATws_4_1G17300 and ATws_4_1G37200 and ATws_4_1G38120 and ATws_4_1G51380 and ATws_4_2G45300 and ATws_4_3G25280 and ATws_4_4G13370 and ATws_4_4G22270 and ATws_4_4G36070 and ATws_4_5G62380
   KEGG R09542; MetaNetX MNXR112961

157. Mehler reaction, oxygen reduction from PSI (O2redPSI_h_EXP_80), EC 1.97.1.12
   O2, oxygen + Reduced ferredoxin + 0.00905254 prot_G00189 + 0.00779213 prot_G00245 + 0.0144818 prot_G00360 + 0.0102082 prot_G00368 + 0.0133628 prot_G00371 + 0.0110293 prot_G00473 + 0.00902096 prot_G00514 + 0.00904034 prot_G00940 + 0.0137037 prot_G01024 + 0.0110085 prot_G01202 + 0.0496691 prot_G01658 + 0.0500043 prot_G01660 + 0.00296727 prot_P56768 + 0.00359532 prot_P56769 + 0.00648722 prot_P62090 -> Oxidized ferredoxin + Superoxide  (chloroplast)
   Genes: ATws_4_CG10310 and ATws_4_CG10320 and AtCg00510 and AtCg00630 and AtCg01060 and ATws_4_1G12100 and ATws_4_1G17300 and ATws_4_1G37200 and ATws_4_1G38120 and ATws_4_1G51380 and ATws_4_2G20060 and ATws_4_2G45300 and ATws_4_3G25280 and ATws_4_4G22270 and ATws_4_5G62380

158. photosystem I (PSI_h_EXP_80), EC 1.97.1.12
   Oxidized ferredoxin + Photon + Reduced plastocyanin + 0.00905254 prot_G00189 + 0.00779213 prot_G00245 + 0.0144818 prot_G00360 + 0.0102082 prot_G00368 + 0.0133628 prot_G00371 + 0.0110293 prot_G00473 + 0.00902096 prot_G00514 + 0.00904034 prot_G00940 + 0.0137037 prot_G01024 + 0.0110085 prot_G01202 + 0.0496691 prot_G01658 + 0.0500043 prot_G01660 + 0.00296727 prot_P56768 + 0.00359532 prot_P56769 + 0.00648722 prot_P62090 -> Reduced ferredoxin + Oxidized plastocyanin  (chloroplast)
   Genes: ATws_4_CG10310 and ATws_4_CG10320 and AtCg00510 and AtCg00630 and AtCg01060 and ATws_4_1G12100 and ATws_4_1G17300 and ATws_4_1G37200 and ATws_4_1G38120 and ATws_4_1G51380 and ATws_4_2G20060 and ATws_4_2G45300 and ATws_4_3G25280 and ATws_4_4G22270 and ATws_4_5G62380
   KEGG R09542; MetaNetX MNXR112961

159. Mehler reaction, oxygen reduction from PSI (O2redPSI_h_EXP_81), EC 1.97.1.12
   O2, oxygen + Reduced ferredoxin + 0.00905254 prot_G00189 + 0.00779213 prot_G00245 + 0.0144818 prot_G00360 + 0.0102082 prot_G00368 + 0.0133628 prot_G00371 + 0.0110293 prot_G00473 + 0.00902096 prot_G00514 + 0.00904034 prot_G00940 + 0.0137037 prot_G01024 + 0.0110085 prot_G01202 + 0.0500043 prot_G01558 + 0.0496691 prot_G01658 + 0.00296727 prot_P56768 + 0.00359532 prot_P56769 + 0.00648722 prot_P62090 -> Oxidized ferredoxin + Superoxide  (chloroplast)
   Genes: ATws_4_CG10270 and ATws_4_CG10310 and AtCg00510 and AtCg00630 and AtCg01060 and ATws_4_1G12100 and ATws_4_1G17300 and ATws_4_1G37200 and ATws_4_1G38120 and ATws_4_1G51380 and ATws_4_2G20060 and ATws_4_2G45300 and ATws_4_3G25280 and ATws_4_4G22270 and ATws_4_5G62380

160. photosystem I (PSI_h_EXP_81), EC 1.97.1.12
   Oxidized ferredoxin + Photon + Reduced plastocyanin + 0.00905254 prot_G00189 + 0.00779213 prot_G00245 + 0.0144818 prot_G00360 + 0.0102082 prot_G00368 + 0.0133628 prot_G00371 + 0.0110293 prot_G00473 + 0.00902096 prot_G00514 + 0.00904034 prot_G00940 + 0.0137037 prot_G01024 + 0.0110085 prot_G01202 + 0.0500043 prot_G01558 + 0.0496691 prot_G01658 + 0.00296727 prot_P56768 + 0.00359532 prot_P56769 + 0.00648722 prot_P62090 -> Reduced ferredoxin + Oxidized plastocyanin  (chloroplast)
   Genes: ATws_4_CG10270 and ATws_4_CG10310 and AtCg00510 and AtCg00630 and AtCg01060 and ATws_4_1G12100 and ATws_4_1G17300 and ATws_4_1G37200 and ATws_4_1G38120 and ATws_4_1G51380 and ATws_4_2G20060 and ATws_4_2G45300 and ATws_4_3G25280 and ATws_4_4G22270 and ATws_4_5G62380
   KEGG R09542; MetaNetX MNXR112961

161. Mehler reaction, oxygen reduction from PSI (O2redPSI_h_EXP_82), EC 1.97.1.12
   O2, oxygen + Reduced ferredoxin + 0.00905254 prot_G00189 + 0.00779213 prot_G00245 + 0.0144818 prot_G00360 + 0.0102082 prot_G00368 + 0.0133628 prot_G00371 + 0.0110293 prot_G00473 + 0.00902096 prot_G00514 + 0.00904034 prot_G00940 + 0.0137037 prot_G01024 + 0.0110085 prot_G01202 + 0.0496691 prot_G01578 + 0.0500043 prot_G01660 + 0.00296727 prot_P56768 + 0.00359532 prot_P56769 + 0.00648722 prot_P62090 -> Oxidized ferredoxin + Superoxide  (chloroplast)
   Genes: ATws_4_CG10260 and ATws_4_CG10320 and AtCg00510 and AtCg00630 and AtCg01060 and ATws_4_1G12100 and ATws_4_1G17300 and ATws_4_1G37200 and ATws_4_1G38120 and ATws_4_1G51380 and ATws_4_2G20060 and ATws_4_2G45300 and ATws_4_3G25280 and ATws_4_4G22270 and ATws_4_5G62380

162. photosystem I (PSI_h_EXP_82), EC 1.97.1.12
   Oxidized ferredoxin + Photon + Reduced plastocyanin + 0.00905254 prot_G00189 + 0.00779213 prot_G00245 + 0.0144818 prot_G00360 + 0.0102082 prot_G00368 + 0.0133628 prot_G00371 + 0.0110293 prot_G00473 + 0.00902096 prot_G00514 + 0.00904034 prot_G00940 + 0.0137037 prot_G01024 + 0.0110085 prot_G01202 + 0.0496691 prot_G01578 + 0.0500043 prot_G01660 + 0.00296727 prot_P56768 + 0.00359532 prot_P56769 + 0.00648722 prot_P62090 -> Reduced ferredoxin + Oxidized plastocyanin  (chloroplast)
   Genes: ATws_4_CG10260 and ATws_4_CG10320 and AtCg00510 and AtCg00630 and AtCg01060 and ATws_4_1G12100 and ATws_4_1G17300 and ATws_4_1G37200 and ATws_4_1G38120 and ATws_4_1G51380 and ATws_4_2G20060 and ATws_4_2G45300 and ATws_4_3G25280 and ATws_4_4G22270 and ATws_4_5G62380
   KEGG R09542; MetaNetX MNXR112961

163. Mehler reaction, oxygen reduction from PSI (O2redPSI_h_EXP_83), EC 1.97.1.12
   O2, oxygen + Reduced ferredoxin + 0.00905254 prot_G00189 + 0.00779213 prot_G00245 + 0.0144818 prot_G00360 + 0.0102082 prot_G00368 + 0.0133628 prot_G00371 + 0.0110293 prot_G00473 + 0.00902096 prot_G00514 + 0.00904034 prot_G00940 + 0.0137037 prot_G01024 + 0.0110085 prot_G01202 + 0.0500043 prot_G01558 + 0.0496691 prot_G01578 + 0.00296727 prot_P56768 + 0.00359532 prot_P56769 + 0.00648722 prot_P62090 -> Oxidized ferredoxin + Superoxide  (chloroplast)
   Genes: ATws_4_CG10260 and ATws_4_CG10270 and AtCg00510 and AtCg00630 and AtCg01060 and ATws_4_1G12100 and ATws_4_1G17300 and ATws_4_1G37200 and ATws_4_1G38120 and ATws_4_1G51380 and ATws_4_2G20060 and ATws_4_2G45300 and ATws_4_3G25280 and ATws_4_4G22270 and ATws_4_5G62380

164. photosystem I (PSI_h_EXP_83), EC 1.97.1.12
   Oxidized ferredoxin + Photon + Reduced plastocyanin + 0.00905254 prot_G00189 + 0.00779213 prot_G00245 + 0.0144818 prot_G00360 + 0.0102082 prot_G00368 + 0.0133628 prot_G00371 + 0.0110293 prot_G00473 + 0.00902096 prot_G00514 + 0.00904034 prot_G00940 + 0.0137037 prot_G01024 + 0.0110085 prot_G01202 + 0.0500043 prot_G01558 + 0.0496691 prot_G01578 + 0.00296727 prot_P56768 + 0.00359532 prot_P56769 + 0.00648722 prot_P62090 -> Reduced ferredoxin + Oxidized plastocyanin  (chloroplast)
   Genes: ATws_4_CG10260 and ATws_4_CG10270 and AtCg00510 and AtCg00630 and AtCg01060 and ATws_4_1G12100 and ATws_4_1G17300 and ATws_4_1G37200 and ATws_4_1G38120 and ATws_4_1G51380 and ATws_4_2G20060 and ATws_4_2G45300 and ATws_4_3G25280 and ATws_4_4G22270 and ATws_4_5G62380
   KEGG R09542; MetaNetX MNXR112961

165. Mehler reaction, oxygen reduction from PSI (O2redPSI_h_EXP_84), EC 1.97.1.12
   O2, oxygen + Reduced ferredoxin + 0.00905254 prot_G00189 + 0.00779213 prot_G00245 + 0.00908125 prot_G00325 + 0.0144818 prot_G00360 + 0.0102082 prot_G00368 + 0.0133628 prot_G00371 + 0.0110293 prot_G00473 + 0.00902096 prot_G00514 + 0.0137037 prot_G01024 + 0.0110085 prot_G01202 + 0.0496691 prot_G01586 + 0.0500043 prot_G01595 + 0.00296727 prot_P56768 + 0.00359532 prot_P56769 + 0.00648722 prot_P62090 -> Oxidized ferredoxin + Superoxide  (chloroplast)
   Genes: ATws_4_CG10420 and ATws_4_CG10510 and AtCg00510 and AtCg00630 and AtCg01060 and ATws_4_1G12100 and ATws_4_1G17300 and ATws_4_1G37200 and ATws_4_1G38120 and ATws_4_1G48170 and ATws_4_1G51380 and ATws_4_2G20060 and ATws_4_2G45300 and ATws_4_4G22270 and ATws_4_5G62380

166. photosystem I (PSI_h_EXP_84), EC 1.97.1.12
   Oxidized ferredoxin + Photon + Reduced plastocyanin + 0.00905254 prot_G00189 + 0.00779213 prot_G00245 + 0.00908125 prot_G00325 + 0.0144818 prot_G00360 + 0.0102082 prot_G00368 + 0.0133628 prot_G00371 + 0.0110293 prot_G00473 + 0.00902096 prot_G00514 + 0.0137037 prot_G01024 + 0.0110085 prot_G01202 + 0.0496691 prot_G01586 + 0.0500043 prot_G01595 + 0.00296727 prot_P56768 + 0.00359532 prot_P56769 + 0.00648722 prot_P62090 -> Reduced ferredoxin + Oxidized plastocyanin  (chloroplast)
   Genes: ATws_4_CG10420 and ATws_4_CG10510 and AtCg00510 and AtCg00630 and AtCg01060 and ATws_4_1G12100 and ATws_4_1G17300 and ATws_4_1G37200 and ATws_4_1G38120 and ATws_4_1G48170 and ATws_4_1G51380 and ATws_4_2G20060 and ATws_4_2G45300 and ATws_4_4G22270 and ATws_4_5G62380
   KEGG R09542; MetaNetX MNXR112961

167. Mehler reaction, oxygen reduction from PSI (O2redPSI_h_EXP_85), EC 1.97.1.12
   O2, oxygen + Reduced ferredoxin + 0.00905254 prot_G00189 + 0.00779213 prot_G00245 + 0.00908125 prot_G00325 + 0.0144818 prot_G00360 + 0.0102082 prot_G00368 + 0.0133628 prot_G00371 + 0.0110293 prot_G00473 + 0.00902096 prot_G00514 + 0.0137037 prot_G01024 + 0.0110085 prot_G01202 + 0.0496691 prot_G01586 + 0.0500043 prot_G01677 + 0.00296727 prot_P56768 + 0.00359532 prot_P56769 + 0.00648722 prot_P62090 -> Oxidized ferredoxin + Superoxide  (chloroplast)
   Genes: ATws_4_CG10420 and ATws_4_CG10430 and AtCg00510 and AtCg00630 and AtCg01060 and ATws_4_1G12100 and ATws_4_1G17300 and ATws_4_1G37200 and ATws_4_1G38120 and ATws_4_1G48170 and ATws_4_1G51380 and ATws_4_2G20060 and ATws_4_2G45300 and ATws_4_4G22270 and ATws_4_5G62380

168. photosystem I (PSI_h_EXP_85), EC 1.97.1.12
   Oxidized ferredoxin + Photon + Reduced plastocyanin + 0.00905254 prot_G00189 + 0.00779213 prot_G00245 + 0.00908125 prot_G00325 + 0.0144818 prot_G00360 + 0.0102082 prot_G00368 + 0.0133628 prot_G00371 + 0.0110293 prot_G00473 + 0.00902096 prot_G00514 + 0.0137037 prot_G01024 + 0.0110085 prot_G01202 + 0.0496691 prot_G01586 + 0.0500043 prot_G01677 + 0.00296727 prot_P56768 + 0.00359532 prot_P56769 + 0.00648722 prot_P62090 -> Reduced ferredoxin + Oxidized plastocyanin  (chloroplast)
   Genes: ATws_4_CG10420 and ATws_4_CG10430 and AtCg00510 and AtCg00630 and AtCg01060 and ATws_4_1G12100 and ATws_4_1G17300 and ATws_4_1G37200 and ATws_4_1G38120 and ATws_4_1G48170 and ATws_4_1G51380 and ATws_4_2G20060 and ATws_4_2G45300 and ATws_4_4G22270 and ATws_4_5G62380
   KEGG R09542; MetaNetX MNXR112961

169. Mehler reaction, oxygen reduction from PSI (O2redPSI_h_EXP_86), EC 1.97.1.12
   O2, oxygen + Reduced ferredoxin + 0.00905254 prot_G00189 + 0.00779213 prot_G00245 + 0.00908125 prot_G00325 + 0.0144818 prot_G00360 + 0.0102082 prot_G00368 + 0.0133628 prot_G00371 + 0.0110293 prot_G00473 + 0.00902096 prot_G00514 + 0.0137037 prot_G01024 + 0.0110085 prot_G01202 + 0.0500043 prot_G01595 + 0.0496691 prot_G01658 + 0.00296727 prot_P56768 + 0.00359532 prot_P56769 + 0.00648722 prot_P62090 -> Oxidized ferredoxin + Superoxide  (chloroplast)
   Genes: ATws_4_CG10310 and ATws_4_CG10510 and AtCg00510 and AtCg00630 and AtCg01060 and ATws_4_1G12100 and ATws_4_1G17300 and ATws_4_1G37200 and ATws_4_1G38120 and ATws_4_1G48170 and ATws_4_1G51380 and ATws_4_2G20060 and ATws_4_2G45300 and ATws_4_4G22270 and ATws_4_5G62380

170. photosystem I (PSI_h_EXP_86), EC 1.97.1.12
   Oxidized ferredoxin + Photon + Reduced plastocyanin + 0.00905254 prot_G00189 + 0.00779213 prot_G00245 + 0.00908125 prot_G00325 + 0.0144818 prot_G00360 + 0.0102082 prot_G00368 + 0.0133628 prot_G00371 + 0.0110293 prot_G00473 + 0.00902096 prot_G00514 + 0.0137037 prot_G01024 + 0.0110085 prot_G01202 + 0.0500043 prot_G01595 + 0.0496691 prot_G01658 + 0.00296727 prot_P56768 + 0.00359532 prot_P56769 + 0.00648722 prot_P62090 -> Reduced ferredoxin + Oxidized plastocyanin  (chloroplast)
   Genes: ATws_4_CG10310 and ATws_4_CG10510 and AtCg00510 and AtCg00630 and AtCg01060 and ATws_4_1G12100 and ATws_4_1G17300 and ATws_4_1G37200 and ATws_4_1G38120 and ATws_4_1G48170 and ATws_4_1G51380 and ATws_4_2G20060 and ATws_4_2G45300 and ATws_4_4G22270 and ATws_4_5G62380
   KEGG R09542; MetaNetX MNXR112961

171. Mehler reaction, oxygen reduction from PSI (O2redPSI_h_EXP_87), EC 1.97.1.12
   O2, oxygen + Reduced ferredoxin + 0.00905254 prot_G00189 + 0.00779213 prot_G00245 + 0.00908125 prot_G00325 + 0.0144818 prot_G00360 + 0.0102082 prot_G00368 + 0.0133628 prot_G00371 + 0.0110293 prot_G00473 + 0.00902096 prot_G00514 + 0.0137037 prot_G01024 + 0.0110085 prot_G01202 + 0.0496691 prot_G01578 + 0.0500043 prot_G01595 + 0.00296727 prot_P56768 + 0.00359532 prot_P56769 + 0.00648722 prot_P62090 -> Oxidized ferredoxin + Superoxide  (chloroplast)
   Genes: ATws_4_CG10260 and ATws_4_CG10510 and AtCg00510 and AtCg00630 and AtCg01060 and ATws_4_1G12100 and ATws_4_1G17300 and ATws_4_1G37200 and ATws_4_1G38120 and ATws_4_1G48170 and ATws_4_1G51380 and ATws_4_2G20060 and ATws_4_2G45300 and ATws_4_4G22270 and ATws_4_5G62380

172. photosystem I (PSI_h_EXP_87), EC 1.97.1.12
   Oxidized ferredoxin + Photon + Reduced plastocyanin + 0.00905254 prot_G00189 + 0.00779213 prot_G00245 + 0.00908125 prot_G00325 + 0.0144818 prot_G00360 + 0.0102082 prot_G00368 + 0.0133628 prot_G00371 + 0.0110293 prot_G00473 + 0.00902096 prot_G00514 + 0.0137037 prot_G01024 + 0.0110085 prot_G01202 + 0.0496691 prot_G01578 + 0.0500043 prot_G01595 + 0.00296727 prot_P56768 + 0.00359532 prot_P56769 + 0.00648722 prot_P62090 -> Reduced ferredoxin + Oxidized plastocyanin  (chloroplast)
   Genes: ATws_4_CG10260 and ATws_4_CG10510 and AtCg00510 and AtCg00630 and AtCg01060 and ATws_4_1G12100 and ATws_4_1G17300 and ATws_4_1G37200 and ATws_4_1G38120 and ATws_4_1G48170 and ATws_4_1G51380 and ATws_4_2G20060 and ATws_4_2G45300 and ATws_4_4G22270 and ATws_4_5G62380
   KEGG R09542; MetaNetX MNXR112961

173. Mehler reaction, oxygen reduction from PSI (O2redPSI_h_EXP_88), EC 1.97.1.12
   O2, oxygen + Reduced ferredoxin + 0.00905254 prot_G00189 + 0.00779213 prot_G00245 + 0.00908125 prot_G00325 + 0.0144818 prot_G00360 + 0.0102082 prot_G00368 + 0.0133628 prot_G00371 + 0.0110293 prot_G00473 + 0.00902096 prot_G00514 + 0.0137037 prot_G01024 + 0.0110085 prot_G01202 + 0.0496691 prot_G01586 + 0.0500043 prot_G01660 + 0.00296727 prot_P56768 + 0.00359532 prot_P56769 + 0.00648722 prot_P62090 -> Oxidized ferredoxin + Superoxide  (chloroplast)
   Genes: ATws_4_CG10320 and ATws_4_CG10420 and AtCg00510 and AtCg00630 and AtCg01060 and ATws_4_1G12100 and ATws_4_1G17300 and ATws_4_1G37200 and ATws_4_1G38120 and ATws_4_1G48170 and ATws_4_1G51380 and ATws_4_2G20060 and ATws_4_2G45300 and ATws_4_4G22270 and ATws_4_5G62380

174. photosystem I (PSI_h_EXP_88), EC 1.97.1.12
   Oxidized ferredoxin + Photon + Reduced plastocyanin + 0.00905254 prot_G00189 + 0.00779213 prot_G00245 + 0.00908125 prot_G00325 + 0.0144818 prot_G00360 + 0.0102082 prot_G00368 + 0.0133628 prot_G00371 + 0.0110293 prot_G00473 + 0.00902096 prot_G00514 + 0.0137037 prot_G01024 + 0.0110085 prot_G01202 + 0.0496691 prot_G01586 + 0.0500043 prot_G01660 + 0.00296727 prot_P56768 + 0.00359532 prot_P56769 + 0.00648722 prot_P62090 -> Reduced ferredoxin + Oxidized plastocyanin  (chloroplast)
   Genes: ATws_4_CG10320 and ATws_4_CG10420 and AtCg00510 and AtCg00630 and AtCg01060 and ATws_4_1G12100 and ATws_4_1G17300 and ATws_4_1G37200 and ATws_4_1G38120 and ATws_4_1G48170 and ATws_4_1G51380 and ATws_4_2G20060 and ATws_4_2G45300 and ATws_4_4G22270 and ATws_4_5G62380
   KEGG R09542; MetaNetX MNXR112961

175. Mehler reaction, oxygen reduction from PSI (O2redPSI_h_EXP_89), EC 1.97.1.12
   O2, oxygen + Reduced ferredoxin + 0.00905254 prot_G00189 + 0.00779213 prot_G00245 + 0.00908125 prot_G00325 + 0.0144818 prot_G00360 + 0.0102082 prot_G00368 + 0.0133628 prot_G00371 + 0.0110293 prot_G00473 + 0.00902096 prot_G00514 + 0.0137037 prot_G01024 + 0.0110085 prot_G01202 + 0.0496691 prot_G01658 + 0.0500043 prot_G01677 + 0.00296727 prot_P56768 + 0.00359532 prot_P56769 + 0.00648722 prot_P62090 -> Oxidized ferredoxin + Superoxide  (chloroplast)
   Genes: ATws_4_CG10310 and ATws_4_CG10430 and AtCg00510 and AtCg00630 and AtCg01060 and ATws_4_1G12100 and ATws_4_1G17300 and ATws_4_1G37200 and ATws_4_1G38120 and ATws_4_1G48170 and ATws_4_1G51380 and ATws_4_2G20060 and ATws_4_2G45300 and ATws_4_4G22270 and ATws_4_5G62380

176. photosystem I (PSI_h_EXP_89), EC 1.97.1.12
   Oxidized ferredoxin + Photon + Reduced plastocyanin + 0.00905254 prot_G00189 + 0.00779213 prot_G00245 + 0.00908125 prot_G00325 + 0.0144818 prot_G00360 + 0.0102082 prot_G00368 + 0.0133628 prot_G00371 + 0.0110293 prot_G00473 + 0.00902096 prot_G00514 + 0.0137037 prot_G01024 + 0.0110085 prot_G01202 + 0.0496691 prot_G01658 + 0.0500043 prot_G01677 + 0.00296727 prot_P56768 + 0.00359532 prot_P56769 + 0.00648722 prot_P62090 -> Reduced ferredoxin + Oxidized plastocyanin  (chloroplast)
   Genes: ATws_4_CG10310 and ATws_4_CG10430 and AtCg00510 and AtCg00630 and AtCg01060 and ATws_4_1G12100 and ATws_4_1G17300 and ATws_4_1G37200 and ATws_4_1G38120 and ATws_4_1G48170 and ATws_4_1G51380 and ATws_4_2G20060 and ATws_4_2G45300 and ATws_4_4G22270 and ATws_4_5G62380
   KEGG R09542; MetaNetX MNXR112961

177. Mehler reaction, oxygen reduction from PSI (O2redPSI_h_EXP_9), EC 1.97.1.12
   O2, oxygen + Reduced ferredoxin + 0.00905254 prot_G00189 + 0.00779213 prot_G00245 + 0.0144818 prot_G00360 + 0.0102082 prot_G00368 + 0.0110293 prot_G00473 + 0.00904034 prot_G00940 + 0.01352 prot_G00948 + 0.0137037 prot_G01024 + 0.00888745 prot_G01100 + 0.0110085 prot_G01202 + 0.0500043 prot_G01558 + 0.0496691 prot_G01658 + 0.00296727 prot_P56768 + 0.00359532 prot_P56769 + 0.00648722 prot_P62090 -> Oxidized ferredoxin + Superoxide  (chloroplast)
   Genes: ATws_4_CG10270 and ATws_4_CG10310 and AtCg00510 and AtCg00630 and AtCg01060 and ATws_4_1G17300 and ATws_4_1G37200 and ATws_4_1G38120 and ATws_4_1G51380 and ATws_4_2G45300 and ATws_4_3G25280 and ATws_4_4G13370 and ATws_4_4G22270 and ATws_4_4G36070 and ATws_4_5G62380

178. photosystem I (PSI_h_EXP_9), EC 1.97.1.12
   Oxidized ferredoxin + Photon + Reduced plastocyanin + 0.00905254 prot_G00189 + 0.00779213 prot_G00245 + 0.0144818 prot_G00360 + 0.0102082 prot_G00368 + 0.0110293 prot_G00473 + 0.00904034 prot_G00940 + 0.01352 prot_G00948 + 0.0137037 prot_G01024 + 0.00888745 prot_G01100 + 0.0110085 prot_G01202 + 0.0500043 prot_G01558 + 0.0496691 prot_G01658 + 0.00296727 prot_P56768 + 0.00359532 prot_P56769 + 0.00648722 prot_P62090 -> Reduced ferredoxin + Oxidized plastocyanin  (chloroplast)
   Genes: ATws_4_CG10270 and ATws_4_CG10310 and AtCg00510 and AtCg00630 and AtCg01060 and ATws_4_1G17300 and ATws_4_1G37200 and ATws_4_1G38120 and ATws_4_1G51380 and ATws_4_2G45300 and ATws_4_3G25280 and ATws_4_4G13370 and ATws_4_4G22270 and ATws_4_4G36070 and ATws_4_5G62380
   KEGG R09542; MetaNetX MNXR112961

179. Mehler reaction, oxygen reduction from PSI (O2redPSI_h_EXP_90), EC 1.97.1.12
   O2, oxygen + Reduced ferredoxin + 0.00905254 prot_G00189 + 0.00779213 prot_G00245 + 0.00908125 prot_G00325 + 0.0144818 prot_G00360 + 0.0102082 prot_G00368 + 0.0133628 prot_G00371 + 0.0110293 prot_G00473 + 0.00902096 prot_G00514 + 0.0137037 prot_G01024 + 0.0110085 prot_G01202 + 0.0500043 prot_G01558 + 0.0496691 prot_G01586 + 0.00296727 prot_P56768 + 0.00359532 prot_P56769 + 0.00648722 prot_P62090 -> Oxidized ferredoxin + Superoxide  (chloroplast)
   Genes: ATws_4_CG10270 and ATws_4_CG10420 and AtCg00510 and AtCg00630 and AtCg01060 and ATws_4_1G12100 and ATws_4_1G17300 and ATws_4_1G37200 and ATws_4_1G38120 and ATws_4_1G48170 and ATws_4_1G51380 and ATws_4_2G20060 and ATws_4_2G45300 and ATws_4_4G22270 and ATws_4_5G62380

180. photosystem I (PSI_h_EXP_90), EC 1.97.1.12
   Oxidized ferredoxin + Photon + Reduced plastocyanin + 0.00905254 prot_G00189 + 0.00779213 prot_G00245 + 0.00908125 prot_G00325 + 0.0144818 prot_G00360 + 0.0102082 prot_G00368 + 0.0133628 prot_G00371 + 0.0110293 prot_G00473 + 0.00902096 prot_G00514 + 0.0137037 prot_G01024 + 0.0110085 prot_G01202 + 0.0500043 prot_G01558 + 0.0496691 prot_G01586 + 0.00296727 prot_P56768 + 0.00359532 prot_P56769 + 0.00648722 prot_P62090 -> Reduced ferredoxin + Oxidized plastocyanin  (chloroplast)
   Genes: ATws_4_CG10270 and ATws_4_CG10420 and AtCg00510 and AtCg00630 and AtCg01060 and ATws_4_1G12100 and ATws_4_1G17300 and ATws_4_1G37200 and ATws_4_1G38120 and ATws_4_1G48170 and ATws_4_1G51380 and ATws_4_2G20060 and ATws_4_2G45300 and ATws_4_4G22270 and ATws_4_5G62380
   KEGG R09542; MetaNetX MNXR112961

181. Mehler reaction, oxygen reduction from PSI (O2redPSI_h_EXP_91), EC 1.97.1.12
   O2, oxygen + Reduced ferredoxin + 0.00905254 prot_G00189 + 0.00779213 prot_G00245 + 0.00908125 prot_G00325 + 0.0144818 prot_G00360 + 0.0102082 prot_G00368 + 0.0133628 prot_G00371 + 0.0110293 prot_G00473 + 0.00902096 prot_G00514 + 0.0137037 prot_G01024 + 0.0110085 prot_G01202 + 0.0496691 prot_G01578 + 0.0500043 prot_G01677 + 0.00296727 prot_P56768 + 0.00359532 prot_P56769 + 0.00648722 prot_P62090 -> Oxidized ferredoxin + Superoxide  (chloroplast)
   Genes: ATws_4_CG10260 and ATws_4_CG10430 and AtCg00510 and AtCg00630 and AtCg01060 and ATws_4_1G12100 and ATws_4_1G17300 and ATws_4_1G37200 and ATws_4_1G38120 and ATws_4_1G48170 and ATws_4_1G51380 and ATws_4_2G20060 and ATws_4_2G45300 and ATws_4_4G22270 and ATws_4_5G62380

182. photosystem I (PSI_h_EXP_91), EC 1.97.1.12
   Oxidized ferredoxin + Photon + Reduced plastocyanin + 0.00905254 prot_G00189 + 0.00779213 prot_G00245 + 0.00908125 prot_G00325 + 0.0144818 prot_G00360 + 0.0102082 prot_G00368 + 0.0133628 prot_G00371 + 0.0110293 prot_G00473 + 0.00902096 prot_G00514 + 0.0137037 prot_G01024 + 0.0110085 prot_G01202 + 0.0496691 prot_G01578 + 0.0500043 prot_G01677 + 0.00296727 prot_P56768 + 0.00359532 prot_P56769 + 0.00648722 prot_P62090 -> Reduced ferredoxin + Oxidized plastocyanin  (chloroplast)
   Genes: ATws_4_CG10260 and ATws_4_CG10430 and AtCg00510 and AtCg00630 and AtCg01060 and ATws_4_1G12100 and ATws_4_1G17300 and ATws_4_1G37200 and ATws_4_1G38120 and ATws_4_1G48170 and ATws_4_1G51380 and ATws_4_2G20060 and ATws_4_2G45300 and ATws_4_4G22270 and ATws_4_5G62380
   KEGG R09542; MetaNetX MNXR112961